# Metabolic pathways - Arcobacter suis (part 6 of 6)
KEGG pathway asui01100
Organism: Arcobacter suis (Prokaryotes > Bacteria > Campylobacterota > Arcobacter)
Genes are placed on KEGG's reference pathway by orthology. The organism may not use every step.

Further reactions
  O-Succinyl-L-homoserine <=> L-Homocysteine. O-Succinyl-L-homoserine + Hydrogen sulfide <=> L-Homocysteine + Succinate (R01288, EC 2.5.1.48). Catalysed by cystathionine gamma-synthase: ASUIS_1940.
  3-Hydroxyanthranilate <=> Cinnavalininate. 2 3-Hydroxyanthranilate + 4 Oxygen <=> Cinnavalininate + 2 Superoxide + 2 Hydrogen peroxide + 2 H+ (R02670, EC 1.11.1.6). Catalysed by catalase: katA (ASUIS_1787).
  Nicotinate D-ribonucleotide <=> Nicotinate D-ribonucleoside. Nicotinate D-ribonucleotide + H2O <=> Nicotinate D-ribonucleoside + Orthophosphate (R03346, EC 3.1.3.5). Catalysed by 5'-nucleotidase: ASUIS_1852; 5'/3'-nucleotidase: umpG.
  NAD+ <=> NADP+. ATP + NAD+ <=> ADP + NADP+ (R00104, EC 2.7.1.23). Catalysed by NAD+ kinase: ppnK (ASUIS_2201).
  NAD+ <=> Nicotinamide. NAD+ + Histone N6-acetyl-L-lysine + H2O <=> Nicotinamide + Histone-L-lysine + O-Acetyl-ADP-ribose + H+ (R10633, EC 2.3.1.286). Catalysed by NAD-dependent protein deacetylase/lipoamidase: npdA (ASUIS_1674).
  NAD+ <=> Nicotinamide. NAD+ + Protein N6-acetyl-L-lysine + H2O <=> Nicotinamide + Protein lysine + O-Acetyl-ADP-ribose + H+ (R10634, EC 2.3.1.286). Catalysed by NAD-dependent protein deacetylase/lipoamidase: npdA.
  dGDP <=> dGTP. dGTP + Pyruvate <=> dGDP + Phosphoenolpyruvate (R01858, EC 2.7.1.40). Catalysed by pyruvate kinase: pykF.
  dGDP <=> dGMP. ATP + dGMP <=> ADP + dGDP (R02090, EC 2.7.4.8). Catalysed by guanylate kinase: gmk.
  L-Alanine <=> D-Alanine (R00401, EC 5.1.1.1). Catalysed by alanine racemase: alr (ASUIS_0935).
  Formate <=> CO2. Formate + NAD+ <=> H+ + CO2 + NADH (R00519, EC 1.17.1.9). Catalysed by formate dehydrogenase major subunit: fdhN (ASUIS_0982), fdhPc (ASUIS_1081); formate dehydrogenase iron-sulfur subunit: fdhGIII (ASUIS_0983).
  Indole <=> L-Tryptophan. L-Serine + Indole <=> L-Tryptophan + H2O (R00674, EC 4.2.1.20). Catalysed by tryptophan synthase alpha chain: trpA; tryptophan synthase beta chain: trpB1, trpB2.
  Pyridoxal phosphate <=> Pyridoxamine phosphate. Pyridoxamine phosphate + H2O + Oxygen <=> Pyridoxal phosphate + Ammonia + Hydrogen peroxide (R00277, EC 1.4.3.5). Catalysed by pyridoxamine 5'-phosphate oxidase: pdxH.
  O-Phospho-L-serine <=> L-Cysteine. O-Phospho-L-serine + Hydrogen sulfide <=> L-Cysteine + Orthophosphate (R07274, EC 2.5.1.47). Catalysed by cysteine synthase: cysK.
  Thymine <=> Thymidine. Thymidine + Orthophosphate <=> Thymine + 2-Deoxy-D-ribose 1-phosphate (R01570, EC 2.4.2.2). Catalysed by purine/pyrimidine-nucleoside phosphorylase: ASUIS_0781, ASUIS_1146.
  dTTP <=> dTMP. dTTP + H2O <=> dTMP + Diphosphate (R11323, EC 3.6.1.-). Catalysed by nucleoside triphosphate pyrophosphatase: ASUIS_2364, maf.
  Thymidine <=> dTMP. dTMP + H2O <=> Thymidine + Orthophosphate (R01569, EC 3.1.3.5). Catalysed by 5'-nucleotidase: ASUIS_1852; 5'/3'-nucleotidase: umpG.
  7,8-Diaminononanoate <=> 8-Amino-7-(carboxyamino)nonanoate. 7,8-Diaminononanoate + CO2 <=> 8-Amino-7-(carboxyamino)nonanoate (R12933, EC 6.3.3.3). Catalysed by dethiobiotin synthetase: bioD.
  3-Hydroxypimeloyl-CoA <=> 3-Oxopimeloyl-CoA. 3-Hydroxypimeloyl-CoA + NAD+ <=> 3-Oxopimeloyl-CoA + NADH + H+ (R05305, EC 1.1.1.35). Catalysed by 3-hydroxyacyl-CoA dehydrogenase / enoyl-CoA hydratase / 3-hydroxybutyryl-CoA epimerase: fadJ.
  3-Oxopimeloyl-CoA <=> Glutaryl-CoA. 3-Oxopimeloyl-CoA + CoA <=> Glutaryl-CoA + Acetyl-CoA (R05586, EC 2.3.1.16). Catalysed by acetyl-CoA acyltransferase: fadI.
  Biotin <=> Biotinyl-5'-AMP. ATP + Biotin <=> Diphosphate + Biotinyl-5'-AMP (R01074, EC 6.3.4.15). Catalysed by BirA family transcriptional regulator, biotin operon repressor / biotin---[acetyl-CoA-carboxylase] ligase: birA (ASUIS_1837).
  Biotinyl-5'-AMP <=> Holo-[carboxylase]. Biotinyl-5'-AMP + Apo-[carboxylase] <=> AMP + Holo-[carboxylase] (R05145, EC 6.3.4.15). Catalysed by BirA family transcriptional regulator, biotin operon repressor / biotin---[acetyl-CoA-carboxylase] ligase: birA.
  Urea <=> HCO3-. Urea + 2 H2O <=> HCO3- + 2 Ammonia (R13420, EC 3.5.1.5). Catalysed by urease subunit alpha: ureB (ASUIS_0958); urease subunit gamma/beta: ureA (ASUIS_0957).
  HCO3- <=> CO2. HCO3- + H+ <=> CO2 + H2O (R10092, EC 4.2.1.1). Catalysed by carbonic anhydrase: canB (ASUIS_0325).
  Reduced FMN <=> Dimethylbenzimidazole. Reduced FMN + Oxygen <=> Dimethylbenzimidazole + D-Erythrose 4-phosphate + H2O (R09083, EC 1.13.11.79). Catalysed by 5,6-dimethylbenzimidazole synthase: bluB (ASUIS_0093).
  Reduced FMN <=> Prenylated FMNH2. Dimethylallyl phosphate + Reduced FMN <=> Prenylated FMNH2 + Orthophosphate (R11225, EC 2.5.1.129). Catalysed by flavin prenyltransferase: ubiX.
  Methylamine <=> Formaldehyde. Methylamine + H2O + 2 Amicyanin <=> Formaldehyde + Ammonia + 2 Reduced amicyanin + 2 H+ (R00606, EC 1.4.9.1). Catalysed by quinohemoprotein amine dehydrogenase: ASUIS_0583.
  Molybdoenzyme molybdenum cofactor <=> Guanylyl molybdenum cofactor. Molybdoenzyme molybdenum cofactor + GTP <=> Guanylyl molybdenum cofactor + Diphosphate (R11581, EC 2.7.7.77). Catalysed by molybdenum cofactor guanylyltransferase: mobA (ASUIS_0202).
  Molybdoenzyme molybdenum cofactor <=> Cytidylyl molybdenum cofactor. Molybdoenzyme molybdenum cofactor + CTP <=> Cytidylyl molybdenum cofactor + Diphosphate (R11582, EC 2.7.7.76). Catalysed by molybdenum cofactor cytidylyltransferase: ASUIS_0793.
  5-Oxoproline <=> L-Glutamate. ATP + 5-Oxoproline + 2 H2O <=> ADP + Orthophosphate + L-Glutamate (R00251, EC 3.5.2.9). Catalysed by 5-oxoprolinase (ATP-hydrolysing) subunit A: ASUIS_1778.
  Propanoate <=> Propanoyl-CoA. ATP + Propanoate + CoA <=> AMP + Diphosphate + Propanoyl-CoA (R00925, EC 6.2.1.1). Catalysed by acetyl-CoA synthetase: ASUIS_2142.
  Propanoate <=> Propanoyl phosphate. ATP + Propanoate <=> ADP + Propanoyl phosphate (R01353, EC 2.7.2.1). Catalysed by acetate kinase: ackA1, ackA2.
  myo-Inositol 4-phosphate <=> myo-Inositol. myo-Inositol 4-phosphate + H2O <=> myo-Inositol + Orthophosphate (R01186, EC 3.1.3.25). Catalysed by myo-inositol-1(or 4)-monophosphatase: suhB, ASUIS_2087.
  Carboxyspermidine <=> Spermidine. Carboxyspermidine <=> Spermidine + CO2 (R09081, EC 4.1.1.96). Catalysed by carboxynorspermidine decarboxylase: nspC.
  Agmatine <=> N1-[(S)-3-amino-3-carboxypropyl]agmatine. N1-[(S)-3-amino-3-carboxypropyl]agmatine + NADP+ + H2O <=> Agmatine + L-Aspartate 4-semialdehyde + NADPH + H+ (R13291, EC 1.5.1.55). Catalysed by carboxyaminopropylagmatine dehydrogenase: ASUIS_1902.
  N1-[(S)-3-amino-3-carboxypropyl]agmatine <=> N1-(3-Aminopropyl)agmatine. N1-[(S)-3-amino-3-carboxypropyl]agmatine <=> N1-(3-Aminopropyl)agmatine + CO2 (R13284, EC 4.1.1.127). Catalysed by carboxyaminopropylagmatine decarboxylase: nspC.
  3'-Phosphoadenylyl sulfate <=> Adenylyl sulfate. 3'-Phosphoadenylyl sulfate + H2O <=> Adenylyl sulfate + Orthophosphate (R00508, EC 3.1.3.7). Catalysed by 3'(2'), 5'-bisphosphate nucleotidase: cysQ (ASUIS_2003); bifunctional oligoribonuclease and PAP phosphatase NrnA: nrnA (ASUIS_2330).
  sn-Glycerol 3-phosphate <=> Glycerone phosphate. sn-Glycerol 3-phosphate + NAD+ <=> Glycerone phosphate + NADH + H+ (R00842, EC 1.1.1.94). Catalysed by glycerol-3-phosphate dehydrogenase (NAD(P)+): gpsA (ASUIS_0074).
  sn-Glycerol 3-phosphate <=> Glycerone phosphate. sn-Glycerol 3-phosphate + NADP+ <=> Glycerone phosphate + NADPH + H+ (R00844, EC 1.1.1.94). Catalysed by glycerol-3-phosphate dehydrogenase (NAD(P)+): gpsA.
  sn-Glycerol 3-phosphate <=> Glycerone phosphate. sn-Glycerol 3-phosphate + FAD <=> Glycerone phosphate + FADH2 (R00848, EC 1.1.5.3). Catalysed by glycerol-3-phosphate dehydrogenase: ASUIS_0730.
  sn-Glycerol 3-phosphate <=> 1-Acyl-sn-glycerol 3-phosphate. Acyl phosphate + sn-Glycerol 3-phosphate <=> 1-Acyl-sn-glycerol 3-phosphate + Orthophosphate (R12241, EC 2.3.1.275). Catalysed by acyl phosphate:glycerol-3-phosphate acyltransferase: plsY (ASUIS_2333).
  1-Organyl-2-lyso-sn-glycero-3-phosphocholine <=> 1-Radyl-2-acyl-sn-glycero-3-phosphocholine. 1-Radyl-2-acyl-sn-glycero-3-phosphocholine + H2O <=> 1-Organyl-2-lyso-sn-glycero-3-phosphocholine + Carboxylate (R07387, EC 3.1.1.4). Catalysed by phospholipase A1/A2: pldA.
  1,2-Diacyl-sn-glycerol <=> Phosphatidate. ATP + 1,2-Diacyl-sn-glycerol <=> ADP + Phosphatidate (R02240, EC 2.7.1.107). Catalysed by diacylglycerol kinase (ATP): dgkA2 (ASUIS_2618).
  1-Aminocyclopropane-1-carboxylate <=> 2-Oxobutanoate. 1-Aminocyclopropane-1-carboxylate + H2O <=> 2-Oxobutanoate + Ammonia (R00997, EC 3.5.99.7). Catalysed by 1-aminocyclopropane-1-carboxylate deaminase: acd (ASUIS_0459).
  Ethanolamine <=> Acetaldehyde. Ethanolamine <=> Acetaldehyde + Ammonia (R00749, EC 4.3.1.7). Catalysed by ethanolamine ammonia-lyase large subunit: eutB (ASUIS_1741); ethanolamine ammonia-lyase small subunit: eutC (ASUIS_1740).
  CDP-diacylglycerol <=> Phosphatidylglycerophosphate. CDP-diacylglycerol + sn-Glycerol 3-phosphate <=> CMP + Phosphatidylglycerophosphate (R01801, EC 2.7.8.5). Catalysed by CDP-diacylglycerol---glycerol-3-phosphate 3-phosphatidyltransferase: pgsA (ASUIS_1702).
  Phosphatidylglycerophosphate <=> Phosphatidylglycerol. Phosphatidylglycerophosphate + H2O <=> Phosphatidylglycerol + Orthophosphate (R02029, EC 3.1.3.27). Catalysed by phosphatidylglycerophosphatase A: pgpA (ASUIS_0146).
  D-Glucose 6-phosphate <=> D-Fructose 6-phosphate (R00771, EC 5.3.1.9). Catalysed by glucose-6-phosphate isomerase: pgi.
  Cys-Gly <=> Glycine + L-Cysteine. Cys-Gly + H2O <=> L-Cysteine + Glycine (R00899, EC 3.4.11.1, 3.4.13.-). Catalysed by leucyl aminopeptidase: ASUIS_0762; dipeptidase D: pepD (ASUIS_1402).
  R-S-Cysteinylglycine <=> S-Substituted L-cysteine. R-S-Cysteinylglycine + H2O <=> S-Substituted L-cysteine + Glycine (R04951, EC 3.4.11.1, 3.4.13.-). Catalysed by leucyl aminopeptidase: ASUIS_0762; dipeptidase D: pepD.
  Glutathione disulfide <=> Glutathione. Hydrogen peroxide + 2 Glutathione <=> Glutathione disulfide + 2 H2O (R00274, EC 1.11.1.9). Catalysed by glutathione peroxidase: ASUIS_0941.
  L-Fuculose 1-phosphate <=> Glycerone phosphate. L-Fuculose 1-phosphate <=> Glycerone phosphate + (S)-Lactaldehyde (R02262, EC 4.1.2.17). Catalysed by L-fuculose-phosphate aldolase: ASUIS_1223.
  Nitroalkane <=> Nitrite. Ethylnitronate + Oxygen + Reduced FMN <=> Acetaldehyde + Nitrite + FMN + H2O (R00025, EC 1.13.12.16). Catalysed by nitronate monooxygenase: npd (ASUIS_0741).
  L-Asparagine <=> L-Aspartate. L-Asparagine + H2O <=> L-Aspartate + Ammonia (R00485, EC 3.5.1.1). Catalysed by L-asparaginase: ASUIS_1814.
  L-Asparagine <=> L-Aspartate. ATP + L-Aspartate + L-Glutamine + H2O <=> AMP + Diphosphate + L-Asparagine + L-Glutamate (R00578, EC 6.3.5.4). Catalysed by asparagine synthase (glutamine-hydrolysing): asnBII1 (ASUIS_0091), asnBII2 (ASUIS_1996).
  ITP <=> IMP. ITP + H2O <=> IMP + Diphosphate (R00720, EC 3.6.1.66). Catalysed by XTP/dITP diphosphohydrolase: ASUIS_0685.
  ITP <=> IDP. ATP + IDP <=> ADP + ITP (R00722, EC 2.7.4.6). Catalysed by nucleoside-diphosphate kinase: ndk.
  O-Acetyl-L-homoserine <=> L-Homocysteine. O-Acetyl-L-homoserine + Hydrogen sulfide <=> L-Homocysteine + Acetate (R01287, EC 2.5.1.49). Catalysed by O-acetylhomoserine (thiol)-lyase: metY.
  2-Oxosuccinamate <=> Oxaloacetate. 2-Oxosuccinamate + H2O <=> Oxaloacetate + Ammonia (R00348, EC 3.5.1.3). Catalysed by omega-amidase: ASUIS_2026.
  Acyl-[acyl-carrier protein] <=> trans-2,3-Dehydroacyl-[acyl-carrier protein]. Acyl-[acyl-carrier protein] + NADP+ <=> trans-2,3-Dehydroacyl-[acyl-carrier protein] + NADPH + H+ (R01404, EC 1.3.1.10). Catalysed by enoyl-[acyl-carrier protein] reductase I: fabI.
  Deoxycytidine <=> dCMP. dCMP + H2O <=> Deoxycytidine + Orthophosphate (R01664, EC 3.1.3.5). Catalysed by 5'-nucleotidase: ASUIS_1852; 5'/3'-nucleotidase: umpG.
  Pyridoxal <=> Pyridoxamine. Pyridoxamine + H2O + Oxygen <=> Pyridoxal + Ammonia + Hydrogen peroxide (R01710, EC 1.4.3.5). Catalysed by pyridoxamine 5'-phosphate oxidase: pdxH.
  Pyridoxal <=> Pyridoxine. Pyridoxine + Oxygen <=> Pyridoxal + Hydrogen peroxide (R01711, EC 1.4.3.5). Catalysed by pyridoxamine 5'-phosphate oxidase: pdxH.
  (R)-S-Lactoylglutathione <=> (R)-Lactate. (R)-S-Lactoylglutathione + H2O <=> Glutathione + (R)-Lactate (R01736, EC 3.1.2.6). Catalysed by hydroxyacylglutathione hydrolase: ASUIS_1397.
  O-Acetyl-L-homoserine <=> L-Homoserine. Acetyl-CoA + L-Homoserine <=> CoA + O-Acetyl-L-homoserine (R01776, EC 2.3.1.31). Catalysed by homoserine O-acetyltransferase/O-succinyltransferase: metX.
  O-Acetyl-L-homoserine <=> L-Homocysteine. O-Acetyl-L-homoserine + Thiosulfate + Thioredoxin + H+ <=> L-Homocysteine + Sulfite + Thioredoxin disulfide + Acetate (R02026). Catalysed by cystathionine gamma-synthase: ASUIS_1940; O-acetylhomoserine (thiol)-lyase: metY.
  Arachidonate <=> Phosphatidylcholine. Phosphatidylcholine + H2O <=> 1-Acyl-sn-glycero-3-phosphocholine + Arachidonate (R01317, EC 3.1.1.4). Catalysed by phospholipase A1/A2: pldA.
  Nicotinamide-beta-riboside <=> Nicotinamide D-ribonucleotide. Nicotinamide D-ribonucleotide + H2O <=> Nicotinamide-beta-riboside + Orthophosphate (R02323, EC 3.1.3.5). Catalysed by 5'-nucleotidase: ASUIS_1852; 5'/3'-nucleotidase: umpG.
  Nicotinamide D-ribonucleotide <=> NAD+. ATP + Nicotinamide D-ribonucleotide <=> Diphosphate + NAD+ (R00137, EC 2.7.7.18). Catalysed by nicotinate-nucleotide adenylyltransferase: nadD.
  Nicotinamide D-ribonucleotide <=> Nicotinate D-ribonucleotide. Nicotinamide D-ribonucleotide + H2O <=> Nicotinate D-ribonucleotide + Ammonia (R02322, EC 3.5.1.42). Catalysed by nicotinamide-nucleotide amidase: pncC (ASUIS_0629).
  Deoxyuridine <=> dUMP. dUMP + H2O <=> Deoxyuridine + Orthophosphate (R02102, EC 3.1.3.5). Catalysed by 5'-nucleotidase: ASUIS_1852; 5'/3'-nucleotidase: umpG.
  beta-D-Fructose 6-phosphate <=> alpha-D-Glucose 6-phosphate. alpha-D-Glucose 6-phosphate <=> beta-D-Fructose 6-phosphate (R02740, EC 5.3.1.9). Catalysed by glucose-6-phosphate isomerase: pgi.
  3-Oxoacyl-[acyl-carrier protein] <=> (3R)-3-Hydroxyacyl-[acyl-carrier protein]. (3R)-3-Hydroxyacyl-[acyl-carrier protein] + NADP+ <=> 3-Oxoacyl-[acyl-carrier protein] + NADPH + H+ (R02767, EC 1.1.1.100). Catalysed by 3-oxoacyl-[acyl-carrier protein] reductase: ASUIS_1964, fabG, ASUIS_2456.
  (3R)-3-Hydroxyacyl-[acyl-carrier protein] <=> trans-2,3-Dehydroacyl-[acyl-carrier protein]. (3R)-3-Hydroxyacyl-[acyl-carrier protein] <=> trans-2,3-Dehydroacyl-[acyl-carrier protein] + H2O (R10208, EC 4.2.1.59). Catalysed by 3-hydroxyacyl-[acyl-carrier-protein] dehydratase: fabZ.
  UDP-N-acetylmuramoyl-L-alanine <=> UDP-N-acetylmuramoyl-L-alanyl-D-glutamate. ATP + UDP-N-acetylmuramoyl-L-alanine + D-Glutamate <=> ADP + Orthophosphate + UDP-N-acetylmuramoyl-L-alanyl-D-glutamate (R02783, EC 6.3.2.9). Catalysed by UDP-N-acetylmuramoylalanine--D-glutamate ligase: murD (ASUIS_2243).
  UDP-N-acetylmuramoyl-L-alanyl-gamma-D-glutamyl-L-lysine <=> UDPMurNAc(oyl-L-Ala-D-gamma-Glu-L-Lys-D-Ala-D-Ala). ATP + UDP-N-acetylmuramoyl-L-alanyl-gamma-D-glutamyl-L-lysine + D-Alanyl-D-alanine <=> ADP + Orthophosphate + UDPMurNAc(oyl-L-Ala-D-gamma-Glu-L-Lys-D-Ala-D-Ala) (R04573, EC 6.3.2.10). Catalysed by UDP-N-acetylmuramoyl-tripeptide--D-alanyl-D-alanine ligase: murF.
  UDPMurNAc(oyl-L-Ala-D-gamma-Glu-L-Lys-D-Ala-D-Ala) <=> MurAc(oyl-L-Ala-D-gamma-Glu-L-Lys-D-Ala-D-Ala)-diphospho-undecaprenol. UDPMurNAc(oyl-L-Ala-D-gamma-Glu-L-Lys-D-Ala-D-Ala) + di-trans,poly-cis-Undecaprenyl phosphate <=> UMP + MurAc(oyl-L-Ala-D-gamma-Glu-L-Lys-D-Ala-D-Ala)-diphospho-undecaprenol (R05629, EC 2.7.8.13). Catalysed by phospho-N-acetylmuramoyl-pentapeptide-transferase: mraY.
  MurAc(oyl-L-Ala-D-gamma-Glu-L-Lys-D-Ala-D-Ala)-diphospho-undecaprenol <=> Undecaprenyl-diphospho-N-acetylmuramoyl-(N-acetylglucosamine)-L-alanyl-gamma-D-glutamyl-L-lysyl-D-alanyl-D-alanine. MurAc(oyl-L-Ala-D-gamma-Glu-L-Lys-D-Ala-D-Ala)-diphospho-undecaprenol + UDP-N-acetyl-alpha-D-glucosamine <=> Undecaprenyl-diphospho-N-acetylmuramoyl-(N-acetylglucosamine)-L-alanyl-gamma-D-glutamyl-L-lysyl-D-alanyl-D-alanine + UDP (R05662, EC 2.4.1.227). Catalysed by UDP-N-acetylglucosamine--N-acetylmuramyl-(pentapeptide) pyrophosphoryl-undecaprenol N-acetylglucosamine transferase: murG.
  XTP <=> Xanthosine 5'-phosphate. XTP + H2O <=> Xanthosine 5'-phosphate + Diphosphate (R02720, EC 3.6.1.66). Catalysed by XTP/dITP diphosphohydrolase: ASUIS_0685.
  Pantetheine <=> Pantetheine 4'-phosphate. ATP + Pantetheine <=> ADP + Pantetheine 4'-phosphate (R02971, EC 2.7.1.33). Catalysed by type III pantothenate kinase: coaX.
  UDP-N-acetylmuramoyl-L-alanine <=> UDP-N-acetylmuramate. ATP + UDP-N-acetylmuramate + L-Alanine <=> ADP + Orthophosphate + UDP-N-acetylmuramoyl-L-alanine (R03193, EC 6.3.2.8). Catalysed by UDP-N-acetylmuramate--alanine ligase: murC (ASUIS_0307).
  O-Acetyl-L-homoserine <=> L-Cystathionine. O-Acetyl-L-homoserine + L-Cysteine <=> L-Cystathionine + Acetate (R03217, EC 2.5.1.48). Catalysed by cystathionine gamma-synthase: ASUIS_1940.
  2',3'-Cyclic AMP <=> 3'-AMP. 2',3'-Cyclic AMP + H2O <=> 3'-AMP (R03537, EC 3.1.4.16). Catalysed by 2',3'-cyclic-nucleotide 2'-phosphodiesterase: ASUIS_0539.
  3'-AMP <=> Adenosine. 3'-AMP + H2O <=> Adenosine + Orthophosphate (R01562, EC 3.1.3.6). Catalysed by 5'/3'-nucleotidase: umpG.
  2',3'-Cyclic UMP <=> 3'-UMP. 2',3'-Cyclic UMP + H2O <=> 3'-UMP (R03538, EC 3.1.4.16). Catalysed by 2',3'-cyclic-nucleotide 2'-phosphodiesterase: ASUIS_0539.
  3'-UMP <=> Uridine. 3'-UMP + H2O <=> Uridine + Orthophosphate (R01877, EC 3.1.3.6). Catalysed by 5'/3'-nucleotidase: umpG.
  Carbamate <=> Carbamoyl phosphate. ATP + Carbamate <=> ADP + Carbamoyl phosphate (R01395, EC 6.3.5.5). Catalysed by carbamoyl-phosphate synthase large subunit: carB; carbamoyl-phosphate synthase small subunit: carA.
  D-Allose 6-phosphate <=> D-Allulose 6-phosphate (R09030, EC 5.3.1.6). Catalysed by ribose 5-phosphate isomerase B: rpiB.
  L-Selenocysteine <=> L-Alanine + Hydrogen selenide. L-Selenocysteine + Reduced acceptor <=> Hydrogen selenide + L-Alanine + Acceptor (R03599, EC 4.4.1.16). Catalysed by cysteine desulfurase / selenocysteine lyase: sufS (ASUIS_0708).
  Hydrogen selenide <=> Selenophosphoric acid. ATP + Hydrogen selenide + H2O <=> AMP + Selenophosphoric acid + Orthophosphate (R03595, EC 2.7.9.3). Catalysed by selenide, water dikinase: selD (ASUIS_0972).
  Selenophosphoric acid <=> L-Selenocysteinyl-tRNA(Sec). L-Seryl-tRNA(Sec) + Selenophosphoric acid <=> L-Selenocysteinyl-tRNA(Sec) + Orthophosphate (R08219, EC 2.9.1.1). Catalysed by L-seryl-tRNA(Ser) seleniumtransferase: selA (ASUIS_0969).
  Linoleate <=> Phosphatidylcholine. Phosphatidylcholine + H2O <=> 1-Acyl-sn-glycero-3-phosphocholine + Linoleate (R07064, EC 3.1.1.4). Catalysed by phospholipase A1/A2: pldA.
  Glutaminyl-tRNA <=> L-Glutamine. ATP + L-Glutamine + tRNA(Gln) <=> AMP + Diphosphate + Glutaminyl-tRNA (R03652, EC 6.1.1.18). Catalysed by glutaminyl-tRNA synthetase: ASUIS_2041.
  Glutaminyl-tRNA <=> L-Glutamyl-tRNA(Gln). Glutaminyl-tRNA + L-Glutamate + Orthophosphate + ADP <=> L-Glutamyl-tRNA(Gln) + L-Glutamine + ATP + H2O (R03905, EC 6.3.5.7). Catalysed by aspartyl-tRNA(Asn)/glutamyl-tRNA(Gln) amidotransferase subunit A: gatA (ASUIS_1161); aspartyl-tRNA(Asn)/glutamyl-tRNA(Gln) amidotransferase subunit B: gatB (ASUIS_0075); aspartyl-tRNA(Asn)/glutamyl-tRNA(Gln) amidotransferase subunit C: gatC (ASUIS_0302).
  2',3'-Cyclic CMP <=> 3'-CMP. 2',3'-Cyclic CMP + H2O <=> 3'-CMP (R03929, EC 3.1.4.16). Catalysed by 2',3'-cyclic-nucleotide 2'-phosphodiesterase: ASUIS_0539.
  3'-CMP <=> Cytidine. 3'-CMP + H2O <=> Cytidine + Orthophosphate (R02370, EC 3.1.3.6). Catalysed by 5'/3'-nucleotidase: umpG.
  3-Hydroxyisovaleryl-CoA <=> 3-Methylcrotonyl-CoA. 3-Hydroxyisovaleryl-CoA <=> 3-Methylcrotonyl-CoA + H2O (R04137, EC 4.2.1.17). Catalysed by 3-hydroxyacyl-CoA dehydrogenase / enoyl-CoA hydratase / 3-hydroxybutyryl-CoA epimerase: fadJ.
  (2S,3S)-3-Hydroxy-2-methylbutanoyl-CoA <=> 2-Methylacetoacetyl-CoA. (2S,3S)-3-Hydroxy-2-methylbutanoyl-CoA + NAD+ <=> 2-Methylacetoacetyl-CoA + NADH + H+ (R04203, EC 1.1.1.35). Catalysed by 3-hydroxyacyl-CoA dehydrogenase / enoyl-CoA hydratase / 3-hydroxybutyryl-CoA epimerase: fadJ.
  (2S,3S)-3-Hydroxy-2-methylbutanoyl-CoA <=> 2-Methylbut-2-enoyl-CoA. (2S,3S)-3-Hydroxy-2-methylbutanoyl-CoA <=> 2-Methylbut-2-enoyl-CoA + H2O (R04204, EC 4.2.1.17). Catalysed by 3-hydroxyacyl-CoA dehydrogenase / enoyl-CoA hydratase / 3-hydroxybutyryl-CoA epimerase: fadJ.
  L-Selenocysteine <=> L-Selenocystathionine. O-Phosphorylhomoserine + L-Selenocysteine <=> L-Selenocystathionine + Orthophosphate (R04944, EC 2.5.1.48). Catalysed by cystathionine gamma-synthase: ASUIS_1940.
  L-Selenocystathionine <=> Selenohomocysteine. L-Selenocystathionine + H2O <=> Selenohomocysteine + Ammonia + Pyruvate (R04941, EC 4.4.1.13). Catalysed by cysteine-S-conjugate beta-lyase: metC; cysteine-S-conjugate beta-lyase: ASUIS_0404.
  Selenohomocysteine <=> L-Selenomethionine. Selenohomocysteine + 5-Methyltetrahydropteroyltri-L-glutamate <=> L-Selenomethionine + Tetrahydropteroyltri-L-glutamate (R09365, EC 2.1.1.13, 2.1.1.14). Catalysed by 5-methyltetrahydrofolate--homocysteine methyltransferase: metH; 5-methyltetrahydropteroyltriglutamate--homocysteine methyltransferase: metE.
  L-Selenomethionine <=> Selenomethionyl-tRNA(Met). ATP + L-Selenomethionine + tRNA(Met) <=> AMP + Diphosphate + Selenomethionyl-tRNA(Met) (R04773, EC 6.1.1.10). Catalysed by methionyl-tRNA synthetase: metS (ASUIS_1321).
  L-Selenocysteine <=> L-Selenocystathionine. O-Succinyl-L-homoserine + L-Selenocysteine <=> L-Selenocystathionine + Succinate (R04946, EC 2.5.1.48). Catalysed by cystathionine gamma-synthase: ASUIS_1940.
  2',3'-Cyclic GMP <=> Guanosine 3'-phosphate. 2',3'-Cyclic GMP + H2O <=> Guanosine 3'-phosphate (R05135, EC 3.1.4.16). Catalysed by 2',3'-cyclic-nucleotide 2'-phosphodiesterase: ASUIS_0539.
  Guanosine 3'-phosphate <=> Guanosine. Guanosine 3'-phosphate + H2O <=> Guanosine + Orthophosphate (R02148, EC 3.1.3.6). Catalysed by 5'/3'-nucleotidase: umpG.
  Cobalt-precorrin 3 <=> Cobalt-precorrin 4. Cobalt-precorrin 3 + S-Adenosyl-L-methionine <=> Cobalt-precorrin 4 + S-Adenosyl-L-homocysteine (R05809, EC 2.1.1.131). Catalysed by precorrin-3B C17-methyltransferase / cobalt-factor III methyltransferase: cbiH.
  1-(1-Alkenyl)-sn-glycero-3-phosphoethanolamine <=> O-1-Alk-1-enyl-2-acyl-sn-glycero-3-phosphoethanolamine. O-1-Alk-1-enyl-2-acyl-sn-glycero-3-phosphoethanolamine + H2O <=> 1-(1-Alkenyl)-sn-glycero-3-phosphoethanolamine + Carboxylate (R07379, EC 3.1.1.4). Catalysed by phospholipase A1/A2: pldA.
  (S)-2-Aminobutanoate <=> 2-Oxobutanoate. (S)-2-Aminobutanoate + 2-Oxoglutarate <=> 2-Oxobutanoate + L-Glutamate (R10991, EC 2.6.1.42). Catalysed by branched-chain amino acid aminotransferase: ilvE.
  H. pylori KDO2-lipid IVA <=> Stearoyl-KDO2-lipid IVA. Octadecanoyl-[acyl-carrier protein] + H. pylori KDO2-lipid IVA <=> Stearoyl-KDO2-lipid IVA + Acyl-carrier protein (R12193, EC 2.3.1.-). Catalysed by Kdo2-lipid IVA lauroyltransferase/acyltransferase: ASUIS_2084.
  Acyl-[acyl-carrier protein] <=> Acyl phosphate. Acyl-[acyl-carrier protein] + Orthophosphate <=> Acyl phosphate + Acyl-carrier protein (R12240, EC 2.3.1.274). Catalysed by phosphate acyltransferase: plsX (ASUIS_0343).
  Acyl-[acyl-carrier protein] + Malonyl-[acyl-carrier protein] <=> 3-Oxoacyl-[acyl-carrier protein] + CO2 + Acyl-carrier protein (R02768, EC 2.3.1.179). Catalysed by 3-oxoacyl-[acyl-carrier-protein] synthase II: fabF.

Other genes on the map
  ASUIS_0560: putative membrane protein [K00404; EC 7.1.1.9]
  ASUIS_1927: cytochrome c oxidase CcoNOPQ, cbb3-type, subunit I [K00404; EC 7.1.1.9]
  ccoN (ASUIS_2345): cytochrome c oxidase CcoNOPQ, cbb3-type, subunit I [K00404; EC 7.1.1.9]
  ASUIS_1926: cytochrome c oxidase CcoNOPQ, cbb3-type, membrane-bound monoheme cytochrome c subunit II [K00405]
  ccoO (ASUIS_2344): cytochrome c oxidase CcoNOPQ, cbb3-type, membrane-bound monoheme cytochrome c subunit II [K00405]
  ASUIS_1924: cytochrome c oxidase CcoNOPQ, cbb3-type, membrane-bound monoheme cytochrome c subunit III [K00406]
  ccoP (ASUIS_2342): cytochrome c oxidase CcoNOPQ, cbb3-type, membrane-bound monoheme cytochrome c subunit III [K00406]
  ASUIS_1925: cytochrome c oxidase CcoNOPQ, cbb3-type, subunit IV [K00407]
  ccoQ (ASUIS_2343): cytochrome c oxidase CcoNOPQ, cbb3-type, subunit IV [K00407]
  petA (ASUIS_2299): ubiquinol cytochrome c oxidoreductase PetABC, [2Fe-2S] subunit [K00411; EC 7.1.1.8]
  petB (ASUIS_2300): ubiquinol cytochrome c oxidoreductase PetABC, cytochrome b subunit [K00412]
  petC (ASUIS_2301): ubiquinol cytochrome c oxidoreductase PetABC, membrane-bound cytochrome c subunit [K00413]
  atpB (ASUIS_2294): ATP synthase, F0 complex, a subunit [K02108]
  atpF (ASUIS_1833): ATP synthase, F0 complex, b subunit [K02109]
  atpF' (ASUIS_1834): ATP synthase, F0 complex, b' subunit [K02109]
  atpE (ASUIS_1976): ATP synthase, F0 complex, c subunit [K02110]
  atpA (ASUIS_1831): ATP synthase, F1 complex, alpha subunit [K02111; EC 7.1.2.2, 7.2.2.1]
  atpD (ASUIS_1829): ATP synthase, F1 complex, beta subunit [K02112; EC 7.1.2.2, 7.2.2.1]
  atpH (ASUIS_1832): ATP synthase, F1 complex, delta subunit [K02113]
  atpC (ASUIS_1828): ATP synthase, F1 complex, epsilon subunit [K02114]
  atpG (ASUIS_1830): ATP synthase, F1 complex, gamma subunit [K02115]
  ASUIS_2077: O-antigen ligase family protein [K02847; EC 2.4.99.26]
  ftsI (ASUIS_2256): cell division protein FtsI / penicillin-binding protein [K03587; EC 3.4.16.4]
  ndh (ASUIS_2507): NADH dehydrogenase [K03885; EC 1.6.5.9]
  pbpA (ASUIS_2247): penicillin-binding protein 1A [K05366; EC 2.4.99.28, 3.4.16.4]
  mrdA (ASUIS_1557): penicillin-binding protein 2 [K05515; EC 3.4.16.4]
  ASUIS_1850: D-alanyl-D-alanine carboxypeptidase, peptidase S11 family [K07258; EC 3.4.16.4]
  cccA1 (ASUIS_0645): periplasmic monoheme cytochrome c553 [K08738]
  cccA2 (ASUIS_1228): periplasmic monoheme cytochrome c553 [K08738]
  ASUIS_1953: putative membrane protein [K08738]

Modules complete in this genome
  Valine/isoleucine biosynthesis, pyruvate => valine / 2-oxobutanoate => isoleucine (M00019)
  Cysteine biosynthesis, serine => cysteine (M00021)
  Shikimate pathway, phosphoenolpyruvate + erythrose-4P => chorismate (M00022)
  Tryptophan biosynthesis, chorismate => tryptophan (M00023)
  Histidine biosynthesis, PRPP => histidine (M00026)
  Ornithine biosynthesis, glutamate => ornithine (M00028)
  Adenine ribonucleotide biosynthesis, IMP => ADP,ATP (M00049)
  Guanine ribonucleotide biosynthesis, IMP => GDP,GTP (M00050)
  Pyrimidine ribonucleotide biosynthesis, UMP => UDP/UTP,CDP/CTP (M00052)
  Cytochrome c oxidase, cbb3-type (M00156)
  Deoxyribonucleotide biosynthesis, ADP/GDP/CDP/UDP => dATP/dGTP/dCTP/dUTP (M00053)
  beta-Oxidation, acyl-CoA synthesis (M00086)
  CMP-KDO biosynthesis, ribulose-5P => CMP-KDO (M00063)
  NADH:quinone oxidoreductase, prokaryotes (M00144)
  Citrate cycle, first carbon oxidation, oxaloacetate => 2-oxoglutarate (M00010)
  Glycolysis, core module involving three-carbon compounds (M00002)
  Gluconeogenesis, oxaloacetate => fructose-6P (M00003)
  PRPP biosynthesis, ribose-5P => PRPP (M00005)
  NAD biosynthesis, aspartate => quinolinate => NAD (M00115)
  Pentose phosphate pathway, non-oxidative phase, fructose-6P => ribose-5P (M00007)
  Proline biosynthesis, glutamate => proline (M00015)
  Lysine biosynthesis, succinyl-DAP pathway, aspartate => lysine (M00016)
  Methionine biosynthesis, aspartate => homoserine => methionine (M00017)
  Threonine biosynthesis, aspartate => homoserine => threonine (M00018)
  Coenzyme A biosynthesis, pantothenate => CoA (M00120)
  Heme biosynthesis, plants and bacteria, glutamate => heme (M00121)
  Biotin biosynthesis, pimeloyl-ACP/CoA => biotin (M00123)
  Assimilatory sulfate reduction, sulfate => H2S (M00176)
  Cytochrome bc1 complex respiratory unit (M00151)
  Dissimilatory nitrate reduction, nitrate => ammonia (M00530)
  Sulfur oxidation, SOX system, thiosulfate => sulfate (M00595)
  Isoleucine biosynthesis, threonine => 2-oxobutanoate => isoleucine (M00570)
  F-type ATPase, prokaryotes and chloroplasts (M00157)
  Phosphate acetyltransferase-acetate kinase pathway, acetyl-CoA => acetate (M00579)
  Leucine biosynthesis, 2-oxoisovalerate => 2-oxoisocaproate (M00432)
  Fatty acid biosynthesis, initiation (M00082)
  Fatty acid biosynthesis, elongation (M00083)
  Pyruvate oxidation, pyruvate => acetyl-CoA (M00307)
  beta-Oxidation (M00087)
  Phosphatidylethanolamine (PE) biosynthesis, PA => PS => PE (M00093)
  Nitrogen fixation, nitrogen => ammonia (M00175)
  Arginine biosynthesis, ornithine => arginine (M00844)
  dTDP-L-Rha biosynthesis, Glc-1P => dTDP-L-Rha (M00793)
  Molybdenum cofactor biosynthesis, GTP => molybdenum cofactor (M00880)
  Menaquinone biosynthesis, modified futalosine pathway (M00931)
  UDP-GlcNAc biosynthesis, prokaryotes, Fru-6P => UDP-GlcNAc (M00909)
  UDP-MurNAc biosynthesis, Fru-6P => UDP-MurNAc (M00995)
  PreQ1 biosynthesis, GTP => 7-Aminomethyl-7-deazaguanine (M00988)
  Sulfide oxidation, sulfide => sulfur (M00985)

Related pathways
  Glycolysis / Gluconeogenesis; Citrate cycle (TCA cycle); Pentose phosphate pathway; Pentose and glucuronate interconversions; Fructose and mannose metabolism; Galactose metabolism; Fatty acid biosynthesis; Fatty acid degradation; Secondary bile acid biosynthesis; Ubiquinone and other terpenoid-quinone biosynthesis; Oxidative phosphorylation; Arginine biosynthesis; Purine metabolism; Pyrimidine metabolism; Alanine, aspartate and glutamate metabolism; Glycine, serine and threonine metabolism; Monobactam biosynthesis; Cysteine and methionine metabolism; Valine, leucine and isoleucine degradation; Valine, leucine and isoleucine biosynthesis; Lysine biosynthesis; Lysine degradation; Arginine and proline metabolism; Carbapenem biosynthesis; Histidine metabolism; Tyrosine metabolism; Phenylalanine metabolism; Benzoate degradation; Tryptophan metabolism; Phenylalanine, tyrosine and tryptophan biosynthesis; Novobiocin biosynthesis; beta-Alanine metabolism; Taurine and hypotaurine metabolism; Selenocompound metabolism; Cyanoamino acid metabolism; D-Amino acid metabolism; Glutathione metabolism; Starch and sucrose metabolism; Amino sugar and nucleotide sugar metabolism; Streptomycin biosynthesis; Polyketide sugar unit biosynthesis; Acarbose and validamycin biosynthesis; Lipopolysaccharide biosynthesis; O-Antigen nucleotide sugar biosynthesis; Exopolysaccharide biosynthesis; Peptidoglycan biosynthesis; Teichoic acid biosynthesis; Glycerolipid metabolism; Inositol phosphate metabolism; Glycerophospholipid metabolism; Ether lipid metabolism; alpha-Linolenic acid metabolism; Pyruvate metabolism; Dioxin degradation; Xylene degradation; Glyoxylate and dicarboxylate metabolism; Nitrotoluene degradation; Propanoate metabolism; Butanoate metabolism; C5-Branched dibasic acid metabolism; One carbon pool by folate; Methane metabolism; Carbon fixation by Calvin cycle; Other carbon fixation pathways; Thiamine metabolism; Riboflavin metabolism; Vitamin B6 metabolism; Nicotinate and nicotinamide metabolism; Pantothenate and CoA biosynthesis; Biotin metabolism; Lipoic acid metabolism; Folate biosynthesis; Porphyrin metabolism; Terpenoid backbone biosynthesis; Pinene, camphor and geraniol degradation; Nitrogen metabolism; Sulfur metabolism; Caprolactam degradation; Biosynthesis of various plant secondary metabolites; Biosynthesis of vancomycin group antibiotics
